A KEGG organism pathway
Organism: Exiguobacterium sp. N4-1P (Prokaryotes > Bacteria > Bacilli > Exiguobacterium)
The steps and any description are KEGG's general ones. This genome's genes are matched to them by orthology.
Only part of this genome's gene assignments is listed here.

## Reaction sequence 1 (genes listed for only part of it)
(1) CO2 + D-Ribulose 1,5-bisphosphate => 3-Phospho-D-glycerate. Reaction R00024.
(2) 3-Phospho-D-glycerate => 3-Phospho-D-glyceroyl phosphate. ATP + 3-Phospho-D-glycerate <=> ADP + 3-Phospho-D-glyceroyl phosphate (R01512, EC 2.7.2.3). Catalysed by phosphoglycerate kinase: pgk (A0126_11805).
(3) 3-Phospho-D-glyceroyl phosphate => D-Glyceraldehyde 3-phosphate. D-Glyceraldehyde 3-phosphate + Orthophosphate + NAD+ <=> 3-Phospho-D-glyceroyl phosphate + NADH + H+ (R01061, EC 1.2.1.12). Catalysed by glyceraldehyde 3-phosphate dehydrogenase (phosphorylating): gap (A0126_11810).
(4) D-Glyceraldehyde 3-phosphate => Glycerone phosphate. Reaction R01015.
(5) D-Glyceraldehyde 3-phosphate + Glycerone phosphate => D-Fructose 1,6-bisphosphate. D-Fructose 1,6-bisphosphate <=> Glycerone phosphate + D-Glyceraldehyde 3-phosphate (R01068, EC 4.1.2.13). Catalysed by fructose-bisphosphate aldolase, class II: fba (A0126_13305).
(6) D-Fructose 1,6-bisphosphate => D-Fructose 6-phosphate. D-Fructose 1,6-bisphosphate + H2O <=> D-Fructose 6-phosphate + Orthophosphate (R00762, EC 3.1.3.11). Catalysed by fructose-1,6-bisphosphatase II: glpX (A0126_11440), glpX (A0126_13290).
(7) D-Fructose 6-phosphate + D-Glyceraldehyde 3-phosphate <=> D-Erythrose 4-phosphate + D-Xylulose 5-phosphate (R01067, EC 2.2.1.1). Catalysed by transketolase: tkt (A0126_05540).
(8) D-Erythrose 4-phosphate + Glycerone phosphate => Sedoheptulose 1,7-bisphosphate. Sedoheptulose 1,7-bisphosphate <=> Glycerone phosphate + D-Erythrose 4-phosphate (R01829, EC 4.1.2.13). Catalysed by fructose-bisphosphate aldolase, class II: fba.
(9) From the product of step 7: D-Erythrose 4-phosphate + D-Fructose 6-phosphate => Sedoheptulose 7-phosphate + D-Glyceraldehyde 3-phosphate. Sedoheptulose 7-phosphate + D-Glyceraldehyde 3-phosphate <=> D-Erythrose 4-phosphate + D-Fructose 6-phosphate (R08575, EC 2.2.1.2). Catalysed by transaldolase: fsa (A0126_13300).
(10) From the product of step 8: Sedoheptulose 1,7-bisphosphate => Sedoheptulose 7-phosphate. Reaction R01845.
(11) Sedoheptulose 7-phosphate + D-Glyceraldehyde 3-phosphate <=> D-Ribose 5-phosphate + D-Xylulose 5-phosphate (R01641, EC 2.2.1.1). Catalysed by transketolase: tkt.
(12) D-Ribose 5-phosphate <=> D-Ribulose 5-phosphate (R01056, EC 5.3.1.6). Catalysed by ribose 5-phosphate isomerase B: rpiB (A0126_13165).
(13) From the product of step 11: D-Xylulose 5-phosphate => D-Ribulose 5-phosphate. D-Ribulose 5-phosphate <=> D-Xylulose 5-phosphate (R01529, EC 5.1.3.1). Catalysed by ribulose-phosphate 3-epimerase: A0126_09470.
(14) D-Ribulose 5-phosphate => D-Ribulose 1,5-bisphosphate. Reaction R01523.

## Further reactions
* Oxaloacetate => (S)-Malate. (S)-Malate + NAD+ <=> Oxaloacetate + NADH + H+ (R00342, EC 1.1.1.37). Catalysed by malate dehydrogenase: mdh (A0126_10860).
* Oxaloacetate => Phosphoenolpyruvate. ATP + Oxaloacetate <=> ADP + Phosphoenolpyruvate + CO2 (R00341, EC 4.1.1.49). Catalysed by phosphoenolpyruvate carboxykinase (ATP): pckA (A0126_11240).

Name of this pathway: Carbon fixation in photosynthetic organisms - Exiguobacterium sp. N4-1P
KEGG pathway exi00710
Class: Metabolism > Energy metabolism
